Glycerophospholipid metabolism in an organism or community that the file does not name (part 2 of 2)
Subsystem of Model Exported from COBRA Toolbox (ashi198/GSMM_internship), a genome-scale metabolic model of an organism or community that the file does not name. It holds 172 reactions and 35 genes.

88. diacylglycerol kinase (n-C14:0) (DAGK140)
   1,2-Diacyl-sn-glycerol (ditetradecanoyl, n-C14:0) + ATP -> ADP + H+ + 1,2-ditetradecanoyl-sn-glycerol 3-phosphate  (cytoplasm)
   Genes: fig|6666666.1014822.peg.1944

89. CDP-diacylglycerol synthetase (n-C14:0) (DASYN140), EC 2.7.7.41
   CTP + H+ + 1,2-ditetradecanoyl-sn-glycerol 3-phosphate -> CDP-1,2-ditetradecanoylglycerol + Diphosphate  (cytoplasm)
   Genes: fig|6666666.1014822.peg.2360

90. Phosphatidylserine syntase (n-C14:0) (PSSA140)
   CDP-1,2-ditetradecanoylglycerol + L-serine -> CMP + H+ + phosphatidylserine (ditetradecanoyl, n-C14:0)  (cytoplasm)
   Genes: fig|6666666.1014822.peg.1

91. Phosphatidylserine decarboxylase (n-C14:0) (PSD140)
   H+ + phosphatidylserine (ditetradecanoyl, n-C14:0) -> CO2 + phosphatidylethanolamine (ditetradecanoyl, n-C14:0)  (cytoplasm)
   Genes: fig|6666666.1014822.peg.1156 or fig|6666666.1014822.peg.773

92. diacylglycerol kinase (n-C14:1) (DAGK141)
   1,2-Diacyl-sn-glycerol (ditetradec-7-enoyl, n-C14:1) + ATP -> ADP + H+ + 1,2-ditetradec-7-enoyl-sn-glycerol 3-phosphate  (cytoplasm)
   Genes: fig|6666666.1014822.peg.1944

93. CDP-diacylglycerol synthetase (n-C14:1) (DASYN141), EC 2.7.7.41
   CTP + H+ + 1,2-ditetradec-7-enoyl-sn-glycerol 3-phosphate -> CDP-1,2-ditetradec-7-enoylglycerol + Diphosphate  (cytoplasm)
   Genes: fig|6666666.1014822.peg.2360

94. Phosphatidylserine syntase (n-C14:1) (PSSA141)
   CDP-1,2-ditetradec-7-enoylglycerol + L-serine -> CMP + H+ + phosphatidylserine (ditetradec-7-enoyl, n-C14:1)  (cytoplasm)
   Genes: fig|6666666.1014822.peg.1

95. Phosphatidylserine decarboxylase (n-C14:1) (PSD141)
   H+ + phosphatidylserine (ditetradec-7-enoyl, n-C14:1) -> CO2 + phosphatidylethanolamine (ditetradec-7-enoyl, n-C14:1)  (cytoplasm)
   Genes: fig|6666666.1014822.peg.1156 or fig|6666666.1014822.peg.773

96. diacylglycerol kinase (n-C16:0) (DAGK160), EC 2.7.1.107
   1,2-Diacyl-sn-glycerol (dihexadecanoyl, n-C16:0) + ATP -> ADP + H+ + 1,2-dihexadecanoyl-sn-glycerol 3-phosphate  (cytoplasm)
   Genes: fig|6666666.1014822.peg.1944

97. CDP-diacylglycerol synthetase (n-C16:0) (DASYN160), EC 2.7.7.41
   CTP + H+ + 1,2-dihexadecanoyl-sn-glycerol 3-phosphate -> CDP-1,2-dihexadecanoylglycerol + Diphosphate  (cytoplasm)
   Genes: fig|6666666.1014822.peg.2360

98. Phosphatidylserine syntase (n-C16:0) (PSSA160), EC 2.7.8.8
   CDP-1,2-dihexadecanoylglycerol + L-serine -> CMP + H+ + phosphatidylserine (dihexadecanoyl, n-C16:0)  (cytoplasm)
   Genes: fig|6666666.1014822.peg.1

99. Phosphatidylserine decarboxylase (n-C16:0) (PSD160), EC 4.1.1.65
   H+ + phosphatidylserine (dihexadecanoyl, n-C16:0) -> CO2 + phosphatidylethanolamine (dihexadecanoyl, n-C16:0)  (cytoplasm)
   Genes: fig|6666666.1014822.peg.773 or fig|6666666.1014822.peg.1156

100. diacylglycerol kinase (n-C16:1) (DAGK161)
   1,2-Diacyl-sn-glycerol (dihexadec-9-enoyl, n-C16:1) + ATP -> ADP + H+ + 1,2-dihexadec-9-enoyl-sn-glycerol 3-phosphate  (cytoplasm)
   Genes: fig|6666666.1014822.peg.1944

101. CDP-diacylglycerol synthetase (n-C16:1) (DASYN161), EC 2.7.7.41
   CTP + H+ + 1,2-dihexadec-9-enoyl-sn-glycerol 3-phosphate -> CDP-1,2-dihexadec-9-enoylglycerol + Diphosphate  (cytoplasm)
   Genes: fig|6666666.1014822.peg.2360

102. Phosphatidylserine syntase (n-C16:1) (PSSA161), EC 2.7.8.8
   CDP-1,2-dihexadec-9-enoylglycerol + L-serine -> CMP + H+ + phosphatidylserine (dihexadec-9-enoyl, n-C16:1)  (cytoplasm)
   Genes: fig|6666666.1014822.peg.1

103. Phosphatidylserine decarboxylase (n-C16:1) (PSD161), EC 4.1.1.65
   H+ + phosphatidylserine (dihexadec-9-enoyl, n-C16:1) -> CO2 + phosphatidylethanolamine (dihexadec-9enoyl, n-C16:1)  (cytoplasm)
   Genes: fig|6666666.1014822.peg.773 or fig|6666666.1014822.peg.1156

104. diacylglycerol kinase (n-C18:0) (DAGK180)
   1,2-Diacyl-sn-glycerol (dioctadecanoyl, n-C18:0) + ATP -> ADP + H+ + 1,2-dioctadecanoyl-sn-glycerol 3-phosphate  (cytoplasm)
   Genes: fig|6666666.1014822.peg.1944

105. diacylglycerol kinase (n-C18:1) (DAGK181)
   1,2-Diacyl-sn-glycerol (dioctadec-11-enoyl, n-C18:1) + ATP -> ADP + H+ + 1,2-dioctadec-11-enoyl-sn-glycerol 3-phosphate  (cytoplasm)
   Genes: fig|6666666.1014822.peg.1944

106. CDP-diacylglycerol synthetase (n-C18:1) (DASYN181), EC 2.7.7.41
   CTP + H+ + 1,2-dioctadec-11-enoyl-sn-glycerol 3-phosphate -> CDP-1,2-dioctadec-11-enoylglycerol + Diphosphate  (cytoplasm)
   Genes: fig|6666666.1014822.peg.2360

107. Phosphatidylserine syntase (n-C18:1) (PSSA181), EC 2.7.8.8
   CDP-1,2-dioctadec-11-enoylglycerol + L-serine -> CMP + H+ + phosphatidylserine (dioctadec-11-enoyl, n-C18:1)  (cytoplasm)
   Genes: fig|6666666.1014822.peg.1

108. Phosphatidylserine decarboxylase (n-C18:1) (PSD181), EC 4.1.1.65
   H+ + phosphatidylserine (dioctadec-11-enoyl, n-C18:1) -> CO2 + phosphatidylethanolamine (dioctadec-11-enoyl, n-C18:1)  (cytoplasm)
   Genes: fig|6666666.1014822.peg.773 or fig|6666666.1014822.peg.1156

109. Ethanolamine-Phosphate Cytidylyltransferase (EPCTX), EC 2.7.7.14
   (2-Aminoethyl)phosphonate + CTP + H+ -> CMP-2-aminoethylphosphonate + Diphosphate  (cytoplasm)
   Genes: fig|6666666.1014822.peg.3490

110. Glycerophosphodiester Phosphodiesterase (Glycerophosphocholine) (GPDDA1), EC 3.1.4.2, 3.1.4.46
   sn-Glycero-3-phosphocholine + H2O -> Choline + Glycerol 3-phosphate + H+  (cytoplasm)
   Genes: fig|6666666.1014822.peg.652 or fig|6666666.1014822.peg.5090 or fig|6666666.1014822.peg.4832 or fig|6666666.1014822.peg.2775

111. Choline dehydrogenase (NADP) (CHOLDH)
   Choline + NADP+ <-> betaine aldehyde + H+ + NADPH  (cytoplasm)
   Genes: fig|6666666.1014822.peg.5011 or fig|6666666.1014822.peg.2553 or fig|6666666.1014822.peg.4052

112. Phosphatidylcholine:Sterol O-Acyltransferase (HMR_0634)
   cholesterol + Phosphatidylcholine -> lysophosphatidylcholine + cholesterol ester  (cytoplasm)
   Genes: fig|6666666.1014822.peg.4572

113. Lysolecithin 2,3-acylmutase (LPCHOL23AM)
   2-Acyl-Sn-Glycero-3-Phosphocholine <-> lysophosphatidylcholine  (cytoplasm)
   Genes: fig|6666666.1014822.peg.2198

114. anteisoheptadecanoyl-Diacylglycerol kinase (IAHDGK)
   1,2-Dianteisoheptadecanoyl-sn-glycerol + ATP -> ADP + H+ + 1,2-dianteisoheptadecanoyl-sn-glycerol 3-phosphate (14-methyl-hexadecanoyl, anteiso-C17)  (cytoplasm)
   Genes: fig|6666666.1014822.peg.1944

115. anteisopentadecanoyl-Diacylglycerol kinase (IAPDGK)
   1,2-Dianteisopentadecanoyl-sn-glycerol + ATP -> ADP + H+ + 1,2-dianteisopentadecanoyl-sn-glycerol 3-phosphate (12-methyl-tetradecanoyl, anteiso-C15)  (cytoplasm)
   Genes: fig|6666666.1014822.peg.1944

116. anteisopentadecanoyl-phosphatidate cytidylyltransferase (DASYNAI15)
   CTP + H+ + 1,2-dianteisopentadecanoyl-sn-glycerol 3-phosphate (12-methyl-tetradecanoyl, anteiso-C15) -> CDP-1,2-dianteisopentadecanoylglycerol (12-methyl-tetradecanoyl, anteiso-C15) + Diphosphate  (cytoplasm)
   Genes: fig|6666666.1014822.peg.2360

117. anteisopentadecanoyl-CDPdiacylglycerol-serine O-phosphatidyltransferase (PSSAAI15)
   CDP-1,2-dianteisopentadecanoylglycerol (12-methyl-tetradecanoyl, anteiso-C15) + L-serine -> CMP + H+ + Phosphatidylserine (12-methyl-tetradecanoyl, anteiso-C15)  (cytoplasm)
   Genes: fig|6666666.1014822.peg.1

118. anteisopentadecanoyl-phosphatidylserine decarboxylase (PSDAI15)
   H+ + Phosphatidylserine (12-methyl-tetradecanoyl, anteiso-C15) -> CO2 + Phosphatidylethanolamine (12-methyl-tetradecanoyl, anteiso-C15)  (cytoplasm)
   Genes: fig|6666666.1014822.peg.1156 or fig|6666666.1014822.peg.773

119. isoheptadecanoyl-Diacylglycerol kinase (IHDGK)
   1,2-Diisoheptadecanoyl-sn-glycerol + ATP -> ADP + H+ + 1,2-diisoheptadecanoyl-sn-glycerol 3-phosphate (15-methyl-hexadecanoyl, iso-C17)  (cytoplasm)
   Genes: fig|6666666.1014822.peg.1944

120. isohexadecanoyl-Diacylglycerol kinase (IHXDGK)
   1,2-Diisohexadecanoyl-sn-glycerol + ATP -> ADP + H+ + 1,2-diisohexadecanoyl-sn-glycerol 3-phosphate (14-methyl-pentadecanoyl, iso-C16)  (cytoplasm)
   Genes: fig|6666666.1014822.peg.1944

121. isohexadecanoyl-phosphatidate cytidylyltransferase (DASYNI16)
   CTP + H+ + 1,2-diisohexadecanoyl-sn-glycerol 3-phosphate (14-methyl-pentadecanoyl, iso-C16) -> CDP-1,2-diisohexadecanoylglycerol (14-methyl-pentadecanoyl, iso-C16) + Diphosphate  (cytoplasm)
   Genes: fig|6666666.1014822.peg.2360

122. isohexadecanoyl-CDPdiacylglycerol-serine O-phosphatidyltransferase (PSSAI16)
   CDP-1,2-diisohexadecanoylglycerol (14-methyl-pentadecanoyl, iso-C16) + L-serine -> CMP + H+ + Phosphatidylserine (14-methyl-pentadecanoyl, iso-C16)  (cytoplasm)
   Genes: fig|6666666.1014822.peg.1

123. isohexadecanoyl-phosphatidylserine decarboxylase (PSDI16)
   H+ + Phosphatidylserine (14-methyl-pentadecanoyl, iso-C16) -> CO2 + Phosphatidylethanolamine (14-methyl-pentadecanoyl, iso-C16)  (cytoplasm)
   Genes: fig|6666666.1014822.peg.773 or fig|6666666.1014822.peg.1156

124. isopentadecanoyl-Diacylglycerol kinase (IPDGK)
   1,2-Diisopentadecanoyl-sn-glycerol + ATP -> ADP + H+ + 1,2-diisopentadecanoyl-sn-glycerol 3-phosphate (13-methyl-tetradecanoyl, iso-C15)  (cytoplasm)
   Genes: fig|6666666.1014822.peg.1944

125. isopentadecanoyl-phosphatidate cytidylyltransferase (DASYNI15)
   CTP + H+ + 1,2-diisopentadecanoyl-sn-glycerol 3-phosphate (13-methyl-tetradecanoyl, iso-C15) -> CDP-1,2-diisopentadecanoylglycerol (13-methyl-tetradecanoyl, iso-C15) + Diphosphate  (cytoplasm)
   Genes: fig|6666666.1014822.peg.2360

126. isopentadecanoyl-CDPdiacylglycerol-serine O-phosphatidyltransferase (PSSAI15)
   CDP-1,2-diisopentadecanoylglycerol (13-methyl-tetradecanoyl, iso-C15) + L-serine -> CMP + H+ + Phosphatidylserine (13-methyl-tetradecanoyl, iso-C15)  (cytoplasm)
   Genes: fig|6666666.1014822.peg.1

127. isopentadecanoyl-phosphatidylserine decarboxylase (PSDI15)
   H+ + Phosphatidylserine (13-methyl-tetradecanoyl, iso-C15) -> CO2 + Phosphatidylethanolamine (13-methyl-tetradecanoyl, iso-C15)  (cytoplasm)
   Genes: fig|6666666.1014822.peg.1156 or fig|6666666.1014822.peg.773

128. isotetradecanoyl-Diacylglycerol kinase (ITDGK)
   1,2-Diisotetradecanoyl-sn-glycerol + ATP -> ADP + H+ + 1,2-diisotetradecanoyl-sn-glycerol 3-phosphate (12-methyl-tridecanoyl, iso-C14)  (cytoplasm)
   Genes: fig|6666666.1014822.peg.1944

129. isotetradecanoyl-phosphatidate cytidylyltransferase (DASYNI14)
   CTP + H+ + 1,2-diisotetradecanoyl-sn-glycerol 3-phosphate (12-methyl-tridecanoyl, iso-C14) -> CDP-1,2-diisotetradecanoylglycerol (12-methyl-tridecanoyl, iso-C14) + Diphosphate  (cytoplasm)
   Genes: fig|6666666.1014822.peg.2360

130. isotetradecanoyl-CDPdiacylglycerol-serine O-phosphatidyltransferase (PSSAI14)
   CDP-1,2-diisotetradecanoylglycerol (12-methyl-tridecanoyl, iso-C14) + L-serine -> CMP + H+ + Phosphatidylserine (12-methyl-tridecanoyl, iso-C14)  (cytoplasm)
   Genes: fig|6666666.1014822.peg.1

131. isotetradecanoyl-phosphatidylserine decarboxylase (PSDI14)
   H+ + Phosphatidylserine (12-methyl-tridecanoyl, iso-C14) -> CO2 + Phosphatidylethanolamine (12-methyl-tridecanoyl, iso-C14)  (cytoplasm)
   Genes: fig|6666666.1014822.peg.773 or fig|6666666.1014822.peg.1156

132. Lysophospholipase L1 (2-acylglycerophosphoethanolamine, n-C12:0) (LPLIPAL1E120)
   1-Acyl-sn-glycero-3-phosphoethanolamine (n-C12:0) + H2O -> laurate + sn-Glycero-3-phosphoethanolamine + H+  (cytoplasm)
   Genes: fig|6666666.1014822.peg.4902 or fig|6666666.1014822.peg.2029

133. Glycerophosphodiester phosphodiesterase (Glycerophosphoethanolamine) (GPDDA2), EC 3.1.4.2, 3.1.4.46
   sn-Glycero-3-phosphoethanolamine + H2O -> Ethanolamine + Glycerol 3-phosphate + H+  (cytoplasm)
   Genes: fig|6666666.1014822.peg.2775 or fig|6666666.1014822.peg.4832 or fig|6666666.1014822.peg.5090 or fig|6666666.1014822.peg.652

134. Lysophospholipase L1 (2-acylglycerophosphoethanolamine, n-C14:0) (LPLIPAL1E140)
   1-Acyl-sn-glycero-3-phosphoethanolamine (n-C14:0) + H2O -> sn-Glycero-3-phosphoethanolamine + H+ + tetradecanoate (n-C14:0)  (cytoplasm)
   Genes: fig|6666666.1014822.peg.4902 or fig|6666666.1014822.peg.2029

135. Lysophospholipase L1 (2-acylglycerophosphoethanolamine, n-C14:1) (LPLIPAL1E141)
   1-Acyl-sn-glycero-3-phosphoethanolamine (n-C14:1) + H2O -> sn-Glycero-3-phosphoethanolamine + H+ + tetradecenoate (n-C14:1)  (cytoplasm)
   Genes: fig|6666666.1014822.peg.4902 or fig|6666666.1014822.peg.2029

136. Lysophospholipase L1 (2-acylglycerophosphoethanolamine, n-C16:0) (LPLIPAL1E160)
   1-Acyl-sn-glycero-3-phosphoethanolamine (n-C16:0) + H2O -> sn-Glycero-3-phosphoethanolamine + H+ + Hexadecanoate (n-C16:0)  (cytoplasm)
   Genes: fig|6666666.1014822.peg.4902 or fig|6666666.1014822.peg.2029

137. Lysophospholipase L1 (2-acylglycerophosphoethanolamine, n-C16:1) (LPLIPAL1E161)
   1-Acyl-sn-glycero-3-phosphoethanolamine (n-C16:1) + H2O -> sn-Glycero-3-phosphoethanolamine + H+ + Hexadecenoate (n-C16:1)  (cytoplasm)
   Genes: fig|6666666.1014822.peg.4902 or fig|6666666.1014822.peg.2029

138. Lysophospholipase L1 (2-acylglycerophosphoethanolamine, n-C18:0) (LPLIPAL1E180)
   1-Acyl-sn-glycero-3-phosphoethanolamine (n-C18:0) + H2O -> sn-Glycero-3-phosphoethanolamine + H+ + octadecanoate (n-C18:0)  (cytoplasm)
   Genes: fig|6666666.1014822.peg.4902 or fig|6666666.1014822.peg.2029

139. Lysophospholipase L1 (2-acylglycerophosphoethanolamine, n-C18:1) (LPLIPAL1E181)
   1-Acyl-sn-glycero-3-phosphoethanolamine (n-C18:1) + H2O -> sn-Glycero-3-phosphoethanolamine + H+ + octadecenoate (n-C18:1)  (cytoplasm)
   Genes: fig|6666666.1014822.peg.4902 or fig|6666666.1014822.peg.2029

140. Lysophospholipase L1 (2-acylglycerophosphoglycerol, n-C12:0) (LPLIPAL1G120)
   1-Acyl-sn-glycero-3-phosphoglycerol (n-C12:0) + H2O -> laurate + Glycerophosphoglycerol + H+  (cytoplasm)
   Genes: fig|6666666.1014822.peg.4902 or fig|6666666.1014822.peg.2029

141. Glycerophosphodiester phosphodiesterase (Glycerophosphoglycerol) (GPDDA4), EC 3.1.4.46
   Glycerophosphoglycerol + H2O -> Glycerol 3-phosphate + Glycerol + H+  (cytoplasm)
   Genes: fig|6666666.1014822.peg.652 or fig|6666666.1014822.peg.5090 or fig|6666666.1014822.peg.4832 or fig|6666666.1014822.peg.2775

142. Lysophospholipase L1 (2-acylglycerophosphoglycerol, n-C14:0) (LPLIPAL1G140)
   1-Acyl-sn-glycero-3-phosphoglycerol (n-C14:0) + H2O -> Glycerophosphoglycerol + H+ + tetradecanoate (n-C14:0)  (cytoplasm)
   Genes: fig|6666666.1014822.peg.4902 or fig|6666666.1014822.peg.2029

143. Lysophospholipase L1 (2-acylglycerophosphoglycerol, n-C14:1) (LPLIPAL1G141)
   1-Acyl-sn-glycero-3-phosphoglycerol (n-C14:1) + H2O -> Glycerophosphoglycerol + H+ + tetradecenoate (n-C14:1)  (cytoplasm)
   Genes: fig|6666666.1014822.peg.4902 or fig|6666666.1014822.peg.2029

144. Lysophospholipase L1 (2-acylglycerophosphoglycerol, n-C16:0) (LPLIPAL1G160)
   1-Acyl-sn-glycero-3-phosphoglycerol (n-C16:0) + H2O -> Glycerophosphoglycerol + H+ + Hexadecanoate (n-C16:0)  (cytoplasm)
   Genes: fig|6666666.1014822.peg.4902 or fig|6666666.1014822.peg.2029

145. Lysophospholipase L1 (2-acylglycerophosphoglycerol, n-C16:1) (LPLIPAL1G161)
   1-Acyl-sn-glycero-3-phosphoglycerol (n-C16:1) + H2O -> Glycerophosphoglycerol + H+ + Hexadecenoate (n-C16:1)  (cytoplasm)
   Genes: fig|6666666.1014822.peg.4902 or fig|6666666.1014822.peg.2029

146. Lysophospholipase L1 (2-acylglycerophosphoglycerol, n-C18:0) (LPLIPAL1G180)
   1-Acyl-sn-glycero-3-phosphoglycerol (n-C18:0) + H2O -> Glycerophosphoglycerol + H+ + octadecanoate (n-C18:0)  (cytoplasm)
   Genes: fig|6666666.1014822.peg.4902 or fig|6666666.1014822.peg.2029

147. Lysophospholipase L1 (2-acylglycerophosphoglycerol, n-C18:1) (LPLIPAL1G181)
   1-Acyl-sn-glycero-3-phosphoglycerol (n-C18:1) + H2O -> Glycerophosphoglycerol + H+ + octadecenoate (n-C18:1)  (cytoplasm)
   Genes: fig|6666666.1014822.peg.4902 or fig|6666666.1014822.peg.2029

148. Lysophospholipase L2 (2-acylglycerophosphotidate, n-C12:0) (LPLIPAL2A120), EC 3.1.1.5
   2-dodecanoyl-sn-glycerol 3-phosphate + H2O -> laurate + Glycerol 3-phosphate + 2 H+  (cytoplasm)
   Genes: fig|6666666.1014822.peg.4902 or fig|6666666.1014822.peg.2029

149. Lysophospholipase L2 (2-acylglycerophosphotidate, n-C14:0) (LPLIPAL2A140), EC 3.1.1.5
   2-tetradecanoyl-sn-glycerol 3-phosphate + H2O -> Glycerol 3-phosphate + 2 H+ + tetradecanoate (n-C14:0)  (cytoplasm)
   Genes: fig|6666666.1014822.peg.4902 or fig|6666666.1014822.peg.2029

150. Lysophospholipase L2 (2-acylglycerophosphotidate, n-C14:1) (LPLIPAL2A141), EC 3.1.1.5
   2-tetradec-7-enoyl-sn-glycerol 3-phosphate + H2O -> Glycerol 3-phosphate + 2 H+ + tetradecenoate (n-C14:1)  (cytoplasm)
   Genes: fig|6666666.1014822.peg.4902 or fig|6666666.1014822.peg.2029

151. Lysophospholipase L2 (2-acylglycerophosphotidate, n-C16:0) (LPLIPAL2A160), EC 3.1.1.5
   2-hexadecanoyl-sn-glycerol 3-phosphate + H2O -> Glycerol 3-phosphate + 2 H+ + Hexadecanoate (n-C16:0)  (cytoplasm)
   Genes: fig|6666666.1014822.peg.4902 or fig|6666666.1014822.peg.2029

152. Lysophospholipase L2 (2-acylglycerophosphotidate, n-C16:1) (LPLIPAL2A161)
   2-hexadec-9-enoyl-sn-glycerol 3-phosphate + H2O -> Glycerol 3-phosphate + 2 H+ + Hexadecenoate (n-C16:1)  (cytoplasm)
   Genes: fig|6666666.1014822.peg.4902 or fig|6666666.1014822.peg.2029

153. Lysophospholipase L2 (2-acylglycerophosphotidate, n-C18:0) (LPLIPAL2A180), EC 3.1.1.5
   2-octadecanoyl-sn-glycerol 3-phosphate + H2O -> Glycerol 3-phosphate + 2 H+ + octadecanoate (n-C18:0)  (cytoplasm)
   Genes: fig|6666666.1014822.peg.4902 or fig|6666666.1014822.peg.2029

154. Lysophospholipase L2 (2-acylglycerophosphotidate, n-C18:1) (LPLIPAL2A181)
   2-octadec-11-enoyl-sn-glycerol 3-phosphate + H2O -> Glycerol 3-phosphate + 2 H+ + octadecenoate (n-C18:1)  (cytoplasm)
   Genes: fig|6666666.1014822.peg.4902 or fig|6666666.1014822.peg.2029

155. Lysophospholipase L2 (2-acylglycerophosphoethanolamine, n-C12:0) (LPLIPAL2E120)
   2-Acyl-sn-glycero-3-phosphoethanolamine (n-C12:0) + H2O -> laurate + sn-Glycero-3-phosphoethanolamine + H+  (cytoplasm)
   Genes: fig|6666666.1014822.peg.4902 or fig|6666666.1014822.peg.2029

156. Lysophospholipase L2 (2-acylglycerophosphoethanolamine, n-C14:0) (LPLIPAL2E140)
   2-Acyl-sn-glycero-3-phosphoethanolamine (n-C14:0) + H2O -> sn-Glycero-3-phosphoethanolamine + H+ + tetradecanoate (n-C14:0)  (cytoplasm)
   Genes: fig|6666666.1014822.peg.4902 or fig|6666666.1014822.peg.2029

157. Lysophospholipase L2 (2-acylglycerophosphoethanolamine, n-C14:1) (LPLIPAL2E141)
   2-Acyl-sn-glycero-3-phosphoethanolamine (n-C14:1) + H2O -> sn-Glycero-3-phosphoethanolamine + H+ + tetradecenoate (n-C14:1)  (cytoplasm)
   Genes: fig|6666666.1014822.peg.4902 or fig|6666666.1014822.peg.2029

158. Lysophospholipase L2 (2-acylglycerophosphoethanolamine, n-C16:0) (LPLIPAL2E160), EC 3.1.1.5
   2-Acyl-sn-glycero-3-phosphoethanolamine (n-C16:0) + H2O -> sn-Glycero-3-phosphoethanolamine + H+ + Hexadecanoate (n-C16:0)  (cytoplasm)
   Genes: fig|6666666.1014822.peg.4902 or fig|6666666.1014822.peg.2029

159. Lysophospholipase L2 (2-acylglycerophosphoethanolamine, n-C16:1) (LPLIPAL2E161)
   2-Acyl-sn-glycero-3-phosphoethanolamine (n-C16:1) + H2O -> sn-Glycero-3-phosphoethanolamine + H+ + Hexadecenoate (n-C16:1)  (cytoplasm)
   Genes: fig|6666666.1014822.peg.4902 or fig|6666666.1014822.peg.2029

160. Lysophospholipase L2 (2-acylglycerophosphoethanolamine, n-C18:0) (LPLIPAL2E180), EC 3.1.1.5
   2-Acyl-sn-glycero-3-phosphoethanolamine (n-C18:0) + H2O -> sn-Glycero-3-phosphoethanolamine + H+ + octadecanoate (n-C18:0)  (cytoplasm)
   Genes: fig|6666666.1014822.peg.4902 or fig|6666666.1014822.peg.2029

161. Lysophospholipase L2 (2-acylglycerophosphoethanolamine, n-C18:1) (LPLIPAL2E181)
   2-Acyl-sn-glycero-3-phosphoethanolamine (n-C18:1) + H2O -> sn-Glycero-3-phosphoethanolamine + H+ + octadecenoate (n-C18:1)  (cytoplasm)
   Genes: fig|6666666.1014822.peg.4902 or fig|6666666.1014822.peg.2029

162. Lysophospholipase L2 (2-acylglycerophosphoglycerol, n-C12:0) (LPLIPAL2G120)
   2-Acyl-sn-glycero-3-phosphoglycerol (n-C12:0) + H2O -> laurate + Glycerophosphoglycerol + H+  (cytoplasm)
   Genes: fig|6666666.1014822.peg.4902 or fig|6666666.1014822.peg.2029

163. Lysophospholipase L2 (2-acylglycerophosphoglycerol, n-C14:0) (LPLIPAL2G140)
   2-Acyl-sn-glycero-3-phosphoglycerol (n-C14:0) + H2O -> Glycerophosphoglycerol + H+ + tetradecanoate (n-C14:0)  (cytoplasm)
   Genes: fig|6666666.1014822.peg.4902 or fig|6666666.1014822.peg.2029

164. Lysophospholipase L2 (2-acylglycerophosphoglycerol, n-C14:1) (LPLIPAL2G141)
   2-Acyl-sn-glycero-3-phosphoglycerol (n-C14:1) + H2O -> Glycerophosphoglycerol + H+ + tetradecenoate (n-C14:1)  (cytoplasm)
   Genes: fig|6666666.1014822.peg.4902 or fig|6666666.1014822.peg.2029

165. Lysophospholipase L2 (2-acylglycerophosphoglycerol, n-C16:0) (LPLIPAL2G160)
   2-Acyl-sn-glycero-3-phosphoglycerol (n-C16:0) + H2O -> Glycerophosphoglycerol + H+ + Hexadecanoate (n-C16:0)  (cytoplasm)
   Genes: fig|6666666.1014822.peg.4902 or fig|6666666.1014822.peg.2029

166. Lysophospholipase L2 (2-acylglycerophosphoglycerol, n-C16:1) (LPLIPAL2G161)
   2-Acyl-sn-glycero-3-phosphoglycerol (n-C16:1) + H2O -> Glycerophosphoglycerol + H+ + Hexadecenoate (n-C16:1)  (cytoplasm)
   Genes: fig|6666666.1014822.peg.4902 or fig|6666666.1014822.peg.2029

167. Lysophospholipase L2 (2-acylglycerophosphoglycerol, n-C18:0) (LPLIPAL2G180)
   2-Acyl-sn-glycero-3-phosphoglycerol (n-C18:0) + H2O -> Glycerophosphoglycerol + H+ + octadecanoate (n-C18:0)  (cytoplasm)
   Genes: fig|6666666.1014822.peg.4902 or fig|6666666.1014822.peg.2029

168. Lysophospholipase L2 (2-acylglycerophosphoglycerol, n-C18:1) (LPLIPAL2G181)
   2-Acyl-sn-glycero-3-phosphoglycerol (n-C18:1) + H2O -> Glycerophosphoglycerol + H+ + octadecenoate (n-C18:1)  (cytoplasm)
   Genes: fig|6666666.1014822.peg.4902 or fig|6666666.1014822.peg.2029

169. CTP:N-methylethanolamine-phosphate cytidylyltransferase (MEAPCT)
   N-methylethanolaminium phosphate(1-) + CTP + H+ <-> CDP-N-methylethanolamine + Diphosphate  (cytoplasm)
   Genes: fig|6666666.1014822.peg.2098

170. Serine-phosphoethanolamine ethanolaminephosphohydrolase (SERPEAPH)
   H2O + Serine phosphoethanolamine <-> O-phosphonatoethanaminium(1-) + H+ + L-serine  (cytoplasm)
   Genes: fig|6666666.1014822.peg.389 or fig|6666666.1014822.peg.1589

171. Phosphoethanolamine Cytidyltransferase (PETHCT), EC 2.7.7.14
   CTP + O-phosphonatoethanaminium(1-) + H+ -> CDP-ethanolamine(1-) + Diphosphate  (cytoplasm)
   Genes: fig|6666666.1014822.peg.3490

172. Alkyl Acylglycerol Phosphoethanolamine Transferase (AGLPET)
   1-alkyl 2-acylglycerol + CDP-ethanolamine(1-) + H+ -> 1-alkyl 2-acylglycerol 3-phosphoethanolamine + CMP + H2O  (cytoplasm)
   Genes: fig|6666666.1014822.peg.1563